Pentose phosphate pathway in Sellimonas intestinalis
Subsystem of 1653434.9 (emmamglass/ProbioticsAndWomensHealth), a genome-scale metabolic model of Sellimonas intestinalis. It holds 19 reactions and 33 genes.
The model file names no subsystems; reactions are grouped by the subsystem or pathway that their identifiers have in BiGG, VMH, KEGG or MetaCyc, so a group may be only a fragment of its pathway.
The model names genes by KEGG entries, such as csci:HDCHBGLK_00800. These are probably homologs, not this organism's own genes.

- D-Ribose + ATP ⇌ ribose-5-phosphate + ADP + H+ in the cytosol. Ribokinase (EC 2.7.1.15), encoded by csci:HDCHBGLK_00800 or pao:Pat9b_0005 or blab:EYS05_03590 or mbj:KQ51_01759 or thq:T2812B_09120.
- ATP + ribose-5-phosphate ⇌ AMP + H+ + PRPP in the cytosol. 5-phosphoribose pyrophosphorylase (EC 2.7.6.1), encoded by csci:HDCHBGLK_02853 or csci:HDCHBGLK_01282.
- ribose-5-phosphate ⇌ D-Ribulose5-phosphate in the cytosol. 5-phosphoribose isomerase (EC 5.3.1.6), encoded by sth:STH2337 or acac:EYQ97_15130 or twi:Thewi_1736 or anr:Ana3638_09165.
- 6-Phospho-D-gluconate + NADP ⇌ D-Ribulose5-phosphate + NADPH + CO2 in the cytosol. Phosphogluconate Dehydrogenase (Decarboxylating) (EC 1.1.1.351, 1.1.1.44), encoded by mkr:MKOR_00050 or snu:SPNA45_01674.
- D-Ribulose5-phosphate ⇌ D-Xylulose5-phosphate in the cytosol. Erythrose-4-Phosphate Epimerase (EC 5.1.3.1), encoded by csci:HDCHBGLK_01850 or lbw:C3V36_04490.
- D-Xylulose5-phosphate + alpha-D-Ribose 5-phosphate ⇌ Glyceraldehyde3-phosphate + Sedoheptulose7-phosphate in the cytosol. Transketolase (EC 2.2.1.1), encoded by apv:Apar_0129 or csci:HDCHBGLK_01316 or csci:HDCHBGLK_01315.
- D-Xylulose5-phosphate + D-Erythrose4-phosphate ⇌ Glyceraldehyde3-phosphate + 6-O-phosphonato-beta-D-fructofuranose in the cytosol. D-Fructose 6-phosphate:D-glyceraldehyde-3-phosphate glycolaldehyde transferase (EC 2.2.1.1), encoded by apv:Apar_0129 or csci:HDCHBGLK_01316 or csci:HDCHBGLK_01315.
- 2-Keto-3-deoxy-6-phosphogluconate ⇌ Pyruvate + Glyceraldehyde3-phosphate in the cytosol. 2-Dehydro-3-Deoxy-D-Gluconate-6-Phosphate D-Glyceraldehyde-3-Phosphate-Lyase (EC 4.1.2.-, 4.1.2.14), encoded by erd:G7062_02870.
- deoxyribose-5-phosphate ⇌ Acetaldehyde + Glyceraldehyde3-phosphate in the cytosol. 2-Deoxy-D-Ribose-5-Phosphate Acetaldehyde-Lyase (D-Glyceraldehyde-3-Phosphate-Forming) (EC 4.1.2.4), encoded by tid:Thein_0176 or rum:CK1_26920.
- Glyceraldehyde3-phosphate + Sedoheptulose7-phosphate ⇌ D-fructose-6-phosphate + D-Erythrose4-phosphate in the cytosol. Transaldolase (EC 2.2.1.2), encoded by rob:CK5_02610.
- D-arabino-6-Phospho-hex-3-ulose ⇌ 6-O-phosphonato-beta-D-fructofuranose in the cytosol. D-Arabino-Hex-3-Ulose-6-Phosphate Isomerase (EC 5.3.1.27), encoded by cdy:F3K33_23650 or trs:Terro_1473.
- Phosphate + D-Xylulose5-phosphate → H2O + Glyceraldehyde3-phosphate + Acetylphosphate in the cytosol. D-Xylulose 5-Phosphate D-Glyceraldehyde-3-Phosphate-Lyase (Adding Phosphate; Acetyl-Phosphate-Forming) (EC 4.1.2.22, 4.1.2.9), encoded by sng:SNE_A12900.
- Formaldehyde + D-Ribulose5-phosphate ⇌ D-arabino-6-Phospho-hex-3-ulose in the cytosol. D-Arabino-Hex-3-Ulose-6-Phosphate Formaldehyde-Lyase (D-Ribulose-5-Phosphate-Forming) (EC 4.1.2.43), encoded by vcp:H9L18_04415.
- Ribose 1-phosphate ⇌ alpha-D-Ribose 5-phosphate in the cytosol. Phosphoglucomutase (EC 5.4.2.2, 5.4.2.7), encoded by scou:SCORR_v1c07590 or rum:CK1_26930 or csci:HDCHBGLK_01294.
- Glycerate + ATP ⇌ 2-Phospho-D-glycerate + ADP + H+ in the cytosol. ATP:(R)-glycerate 2-phosphotransferase (EC 2.7.1.-, 2.7.1.165, 2.7.1.31), encoded by cgra:CGRAC_1684 or caer:CSV91_07250.
- deoxyribose-1-phosphate ⇌ deoxyribose-5-phosphate in the cytosol. 2-Deoxy-D-ribose 1-phosphate 1,5-phosphomutase (EC 5.4.2.7), encoded by rum:CK1_26930.
- deoxyribose-5-phosphate + ADP + H+ ⇌ Thyminose + ATP in the cytosol. Deoxyribokinase (EC 2.7.1.15), encoded by csci:HDCHBGLK_00800 or pao:Pat9b_0005 or blab:EYS05_03590 or mbj:KQ51_01759 or thq:T2812B_09120.
- 2-keto-3-deoxygluconate + ATP ⇌ 2-Dehydro-3-deoxy-D-galactonate 6-phosphate + ADP + H+ in the cytosol. ATP:2-dehydro-3-deoxy-D-gluconate 6-phosphotransferase (EC 2.7.1.45), encoded by puf:UFO1_3832.
- 6-phospho-D-glucono-1-5-lactone + H2O ⇌ H+ + 6-Phospho-D-gluconate in the cytosol. 6-Phosphogluconolactonase (EC 3.1.1.31), encoded by scc:Spico_0154.

Genes: csci:HDCHBGLK_00800, pao:Pat9b_0005, blab:EYS05_03590, mbj:KQ51_01759, thq:T2812B_09120, csci:HDCHBGLK_02853, csci:HDCHBGLK_01282, scou:SCORR_v1c07590, rum:CK1_26930, csci:HDCHBGLK_01294, apv:Apar_0129, csci:HDCHBGLK_01316, csci:HDCHBGLK_01315, cgra:CGRAC_1684, caer:CSV91_07250, mkr:MKOR_00050, snu:SPNA45_01674, csci:HDCHBGLK_01850, lbw:C3V36_04490, sth:STH2337, acac:EYQ97_15130, twi:Thewi_1736, anr:Ana3638_09165, erd:G7062_02870, cdy:F3K33_23650, trs:Terro_1473, puf:UFO1_3832, scc:Spico_0154, tid:Thein_0176, rum:CK1_26920, vcp:H9L18_04415, rob:CK5_02610, sng:SNE_A12900